One subsystem of KBase model GCF_000024725.1, a genome-scale metabolic model of Nitrosococcus halophilus Nc 4: 21 reactions and 14 genes.
The model file names no subsystems; reactions are grouped by the subsystem or pathway that their identifiers have in BiGG, VMH, KEGG or MetaCyc, so a group may be only a fragment of its pathway.

1. (2S,3S)-3-hydroxy-2-methylbutanoyl-CoA:NAD+ oxidoreductase, EC 1.1.1.178, 1.1.1.35
   NAD + 2-methyl-3-hydroxy-butyryl-CoA ⇌ NADH + H+ + 2-Methylacetoacetyl-CoA  (cytosol)
   Genes: NHAL_RS10110 and NHAL_RS12085

2. acetyl-CoA:propanoyl-CoA 2-C-acetyltransferase, EC 2.3.1.16, 2.3.1.9
   Acetyl-CoA + Propionyl-CoA ⇌ CoA + 2-Methylacetoacetyl-CoA  (cytosol)
   Genes: NHAL_RS12090 and NHAL_RS10105 and NHAL_RS12170

3. 2-methylpropanoyl-CoA:enzyme N6-(dihydrolipoyl)lysine S-(2-methylpropanoyl)transferase, EC 2.3.1.168
   Dihydrolipoamide + Isobutyryl-CoA ⇌ CoA + S-(2-Methylpropionyl)-dihydrolipoamide  (cytosol)
   Genes: NHAL_RS05970

4. rxn07431, EC 1.2.4.4
   Lipoamide + 2-Methyl-1-hydroxypropyl-TPP ⇌ TPP + S-(2-Methylpropionyl)-dihydrolipoamide  (cytosol)
   Genes: NHAL_RS05975 and NHAL_RS05980

5. rxn07434, EC 1.2.4.4
   TPP + H+ + 3MOP → CO2 + 2-Methyl-1-hydroxybutyl-TPP  (cytosol)
   Genes: NHAL_RS05975 and NHAL_RS05980

6. rxn07435, EC 1.2.4.4
   Lipoamide + 2-Methyl-1-hydroxybutyl-TPP ⇌ TPP + S-(2-Methylbutanoyl)-dihydrolipoamide-E  (cytosol)
   Genes: NHAL_RS05975 and NHAL_RS05980

7. rxn07433, EC 1.2.4.4
   Lipoamide + 3-Methyl-1-hydroxybutyl-TPP ⇌ TPP + S-(3-Methylbutanoyl)-dihydrolipoamide-E  (cytosol)
   Genes: NHAL_RS05975 and NHAL_RS05980

8. rxn07430, EC 1.2.4.4
   TPP + H+ + 3-Methyl-2-oxobutanoate → CO2 + 2-Methyl-1-hydroxypropyl-TPP  (cytosol)
   Genes: NHAL_RS05975 and NHAL_RS05980

9. rxn07432, EC 1.2.4.4
   TPP + H+ + 4MOP → CO2 + 3-Methyl-1-hydroxybutyl-TPP  (cytosol)
   Genes: NHAL_RS05975 and NHAL_RS05980

10. 3-methylbutanoyl-CoA:enzyme N6-(dihydrolipoyl)lysine S-(3-methylbutanoyl)transferase, EC 2.3.1.168
   Dihydrolipoamide + Isovaleryl-CoA ⇌ CoA + S-(3-Methylbutanoyl)-dihydrolipoamide-E  (cytosol)
   Genes: NHAL_RS05970

11. (S)-2-methylbutanoyl-CoA:enzyme N6-(dihydrolipoyl)lysine S-(2-methylbutanoyl)transferase, EC 2.3.1.168
   Dihydrolipoamide + 2-Methylbutyryl-CoA ⇌ CoA + S-(2-Methylbutanoyl)-dihydrolipoamide-E  (cytosol)
   Genes: NHAL_RS05970

12. (S)-3-Hydroxy-3-methylglutaryl-CoA hydro-lyase (trans-3-methylglutaconyl-CoA-forming), EC 4.2.1.18
   HMG-CoA ⇌ H2O + 3-Methylglutaconyl-CoA  (cytosol)
   Genes: NHAL_RS12180

13. 3-Methylcrotonoyl-CoA:carbon-dioxide ligase (ADP-forming), EC 6.4.1.4
   ATP + H2CO3 + Dimethylacryloyl-CoA ⇌ ADP + Phosphate + H+ + 3-Methylglutaconyl-CoA  (cytosol)
   Genes: NHAL_RS12175

14. L-Isoleucine:2-oxoglutarate aminotransferase, EC 2.6.1.42
   2-Oxoglutarate + L-Isoleucine ⇌ L-Glutamate + 3MOP  (cytosol)
   Genes: NHAL_RS00870

15. L-Valine:2-oxoglutarate aminotransferase, EC 2.6.1.42, 2.6.1.6
   2-Oxoglutarate + L-Valine ⇌ L-Glutamate + 3-Methyl-2-oxobutanoate  (cytosol)
   Genes: NHAL_RS00870

16. L-Leucine:2-oxoglutarate aminotransferase, EC 2.6.1.42, 2.6.1.6, 2.6.1.67
   2-Oxoglutarate + L-Leucine ⇌ L-Glutamate + 4MOP  (cytosol)
   Genes: NHAL_RS00870

17. L-leucine:NAD+ oxidoreductase(deaminating), EC 1.4.1.9
   H2O + NAD + L-Leucine ⇌ NADH + NH3 + H+ + 4MOP  (cytosol)
   Genes: NHAL_RS05985

18. L-Valine:NAD+ oxidoreductase(deaminating), EC 1.4.1.-, 1.4.1.23, 1.4.1.9
   H2O + NAD + L-Valine ⇌ NADH + NH3 + H+ + 3-Methyl-2-oxobutanoate  (cytosol)
   Genes: NHAL_RS05985

19. (S)-3-Hydroxyisobutyryl-CoA hydro-lyase, EC 4.2.1.17
   H2O + Methacrylyl-CoA ⇌ (S)-3-Hydroxyisobutyryl-CoA  (cytosol)
   Genes: NHAL_RS10110 and NHAL_RS00950 and NHAL_RS12085

20. (2S,3S)-3-Hydroxy-2-methylbutanoyl-CoA hydro-liase, EC 4.2.1.17
   2-methyl-3-hydroxy-butyryl-CoA ⇌ H2O + Tiglyl-CoA  (cytosol)
   Genes: NHAL_RS10110 and NHAL_RS00950 and NHAL_RS12085

21. (R)-Methylmalonyl-CoA CoA-carbonylmutase, EC 5.4.99.2
   L-methylmalonyl-CoA ⇌ Succinyl-CoA  (cytosol)
   Genes: NHAL_RS12165

Subsystem: Valine, leucine and isoleucine degradation